C_beijerinckii_791 (DriesClose/Validation-PaRMMoSaHN): CDP-6-deoxy-D-gulose biosynthesis
Organism: an organism or community that the file does not name
5 reactions and 2 genes.

1. alpha-D-Glucose 1-phosphate 1,6-phosphomutase, EC 5.4.2.2, 2.7.5.1
   Glucose-1-phosphate <-> D-glucose-6-phosphate  (cytosol)
   Genes: HFBJIN_05355

2. D-Ribose 1,5-phosphomutase, EC 5.4.2.7, 2.7.5.6
   Ribose 1-phosphate <-> ribose-5-phosphate  (cytosol)
   Genes: HFBJIN_05355 or HFBJIN_16230

3. alpha-D-Hexose 1-phosphate 1,6-phosphomutase, EC 5.4.2.2, 2.7.5.1
   alpha-D-Hexose 1-phosphate <-> alpha-D-Hexose 6-phosphate  (cytosol)
   Genes: HFBJIN_05355

4. alpha-D-glucose 1,6-phosphomutase, EC 5.4.2.2, 2.7.5.1
   Glucose-1-phosphate <-> beta-D-Glucose 6-phosphate  (cytosol)
   Genes: HFBJIN_05355

5. D-Ribose 1,5-phosphomutase, EC 5.4.2.7, 2.7.5.6
   Ribose 1-phosphate <-> alpha-D-Ribose 5-phosphate  (cytosol)
   Genes: HFBJIN_05355 or HFBJIN_16230